S64_minglc_871_04-11-2021 (andreas-wagner-uzh/community-assembly-2022): Ubiquinone and other terpenoid-quinone biosynthesis
Organism: an organism or community that the file does not name
4 reactions.
The model file names no subsystems; reactions are grouped by the subsystem or pathway that their identifiers have in BiGG, VMH, KEGG or MetaCyc, so a group may be only a fragment of its pathway.

- H2O + NAD + CoA + 4-Coumaroyl-CoA → NADH + Acetyl-CoA + H+ + 4-Hydroxybenzoyl-CoA in the cytosol. R08767, no gene assigned.
- NADPH + O2 + H+ + cinnm → H2O + NADP + 4-Coumarate in the cytosol. trans-cinnamate,NADPH:oxygen oxidoreductase (4-hydroxylating), no gene assigned.
- H2O + 14dhncoa → CoA + 1-4-Dihydroxy-2-naphthoate in the cytosol. rxn05023, no gene assigned.
- HPL → H2O + 4-Coumarate in the cytosol. 4-hydroxycinnamate formation, no gene assigned.